Lactobacillus paracasei subsp. paracasei ATCC 25302 (Tjmoutinho/Lactobacillus): Tryptophan metabolism
Organism: Lacticaseibacillus paracasei subsp. paracasei ATCC 25302 = DSM 5622 = JCM 8130
3 reactions and 2 genes.
The model file names no subsystems; reactions are grouped by the subsystem or pathway that their identifiers have in BiGG, VMH, KEGG or MetaCyc, so a group may be only a fragment of its pathway.

1. rxn03366 (rxn03366_c), EC 1.2.1.-
   H2O + NADP + 5-(2'-Formylethyl)-4,6-dihydroxypicolinate <-> NADPH + 2 H+ + 5-(2'-Carboxyethyl)-4,6-dihydroxypicolinate  (cytosol)
   Genes: 525337_._3_._peg_._1771

2. rxn03365 (rxn03365_c), EC 1.2.1.-
   H2O + NAD + 5-(2'-Formylethyl)-4,6-dihydroxypicolinate <-> NADH + 2 H+ + 5-(2'-Carboxyethyl)-4,6-dihydroxypicolinate  (cytosol)
   Genes: 525337_._3_._peg_._1771

3. 2-oxoadipate dehydrogenase complex (rxn01418_c), EC 1.2.4.2, 1.8.1.4, 2.3.1.61
   NAD + CoA + H+ + 2-Oxoadipate <-> NADH + CO2 + Glutaryl-CoA  (cytosol)
   Genes: 525337_._3_._peg_._1237

Genes: 525337_._3_._peg_._1771, 525337_._3_._peg_._1237